Pathway: Benzoate degradation - Escherichia coli APEC O78 (APEC)
KEGG pathway ecoa00362
Organism: Escherichia coli APEC O78 (APEC) (Prokaryotes > Bacteria > Enterobacteria > Escherichia)
Genes are placed on KEGG's reference pathway by orthology. The organism may not use every step.
Class: Metabolism > Xenobiotics biodegradation and metabolism

[Reactions]
* Cyclohexane-1-carboxylate => trans-4-Hydroxycyclohexanecarboxylate. Cyclohexane-1-carboxylate + 2 Reduced ferredoxin + Oxygen + 2 H+ <=> trans-4-Hydroxycyclohexanecarboxylate + 2 Oxidized ferredoxin + H2O (R13327, EC 1.14.15.40). Catalysed by 3-phenylpropionate/trans-cinnamate dioxygenase ferredoxin reductase component: APECO78_16440; ferredoxin, 2Fe-2S: APECO78_16355.
* 2-Hydroxy-2,4-pentadienoate => 4-Hydroxy-2-oxopentanoate. 2-Hydroxy-2,4-pentadienoate + H2O <=> 4-Hydroxy-2-oxopentanoate (R02601, EC 4.2.1.80). Catalysed by 2-keto-4-pentenoate hydratase: mhpD (APECO78_05270).
* 4-Hydroxy-2-oxopentanoate => Acetaldehyde + Pyruvate. Acetaldehyde + Pyruvate <=> 4-Hydroxy-2-oxopentanoate (R00750, EC 4.1.3.39). Catalysed by 4-hydroxy 2-oxovalerate aldolase: APECO78_05280.
* Acetaldehyde <=> Acetyl-CoA. Acetaldehyde + CoA + NAD+ <=> Acetyl-CoA + NADH + H+ (R00228, EC 1.2.1.10). Catalysed by acetaldehyde dehydrogenase: APECO78_05275.
* 2-Hydroxymuconate <=> gamma-Oxalocrotonate (R03966, EC 5.3.2.6). Catalysed by 4-oxalocrotonate tautomerase: APECO78_11025.
* 3-Oxoadipyl-CoA => Succinyl-CoA + Acetyl-CoA. Succinyl-CoA + Acetyl-CoA <=> CoA + 3-Oxoadipyl-CoA (R00829, EC 2.3.1.16). Catalysed by acetyl-CoA acyltransferase: fadI (APECO78_15525), fadA (APECO78_23045).
* 3-Hydroxypimeloyl-CoA => 3-Oxopimeloyl-CoA. 3-Hydroxypimeloyl-CoA + NAD+ <=> 3-Oxopimeloyl-CoA + NADH + H+ (R05305, EC 1.1.1.35). Catalysed by 3-hydroxyacyl-CoA dehydrogenase / enoyl-CoA hydratase / 3-hydroxybutyryl-CoA epimerase: fadJ (APECO78_15520); 3-hydroxyacyl-CoA dehydrogenase / enoyl-CoA hydratase / 3-hydroxybutyryl-CoA epimerase / enoyl-CoA isomerase: fadB (APECO78_23050).
* 3-Oxopimeloyl-CoA => Glutaryl-CoA. 3-Oxopimeloyl-CoA + CoA <=> Glutaryl-CoA + Acetyl-CoA (R05586, EC 2.3.1.16). Catalysed by acetyl-CoA acyltransferase: fadI, fadA.
* Crotonoyl-CoA => (S)-3-Hydroxybutanoyl-CoA. (S)-3-Hydroxybutanoyl-CoA <=> Crotonoyl-CoA + H2O (R03026, EC 4.2.1.17). Catalysed by enoyl-CoA hydratase: APECO78_10700; 3-hydroxyacyl-CoA dehydrogenase / enoyl-CoA hydratase / 3-hydroxybutyryl-CoA epimerase: fadJ; 3-hydroxyacyl-CoA dehydrogenase / enoyl-CoA hydratase / 3-hydroxybutyryl-CoA epimerase / enoyl-CoA isomerase: fadB.
* (S)-3-Hydroxybutanoyl-CoA => Acetoacetyl-CoA. (S)-3-Hydroxybutanoyl-CoA + NADP+ <=> Acetoacetyl-CoA + NADPH + H+ (R01976, EC 1.1.1.157). Catalysed by 3-hydroxybutyryl-CoA dehydrogenase: APECO78_10710.
* Acetoacetyl-CoA => Acetyl-CoA. 2 Acetyl-CoA <=> CoA + Acetoacetyl-CoA (R00238, EC 2.3.1.16, 2.3.1.9). Catalysed by acetyl-CoA C-acetyltransferase: APECO78_14955, APECO78_17830; acetyl-CoA acyltransferase: fadI, fadA.

[Compounds on the reference map, across all species]
Pyruvate; Acetyl-CoA; Oxaloacetate; Acetaldehyde; Catechol; Succinyl-CoA; Phenol; 4-Hydroxybenzoate; Benzoate; 2,3-Dihydroxybenzoate; 3,4-Dihydroxybenzoate; Acetoacetyl-CoA; Benzoyl-CoA; Glutaryl-CoA; Hydroquinone; 3-Hydroxybenzoate; 2-Hydroxy-2,4-pentadienoate; 2,5-Dihydroxybenzoate; 2-Hydroxymuconate semialdehyde; 3-Oxoadipate; Crotonoyl-CoA; Pimeloyl-CoA; (S)-3-Hydroxybutanoyl-CoA; 3-Carboxy-cis,cis-muconate; 2-Carboxy-2,5-dihydro-5-oxofuran-2-acetate; Benzene; Resorcinol; 2-Maleylacetate; 3-Oxoadipyl-CoA; Glutaconyl-1-CoA; cis,cis-Muconate; 2-Hydroxymuconate; 4-Methoxybenzoate; Benzene-1,2,4-triol; 4-Hydroxybenzoyl-CoA; gamma-Oxalocrotonate; 2-Oxo-2,3-dihydrofuran-5-acetate; 4-Hydroxy-2-oxopentanoate; 2-Pyrone-4,6-dicarboxylate; 3-Hydroxy-cis,cis-muconate; 4-Oxocyclohexanecarboxylate; cis-1,2-Dihydrobenzene-1,2-diol; 4-Carboxy-4-hydroxy-2-oxoadipate; (1E,3E)-4-Hydroxybuta-1,3-diene-1,2,4-tricarboxylate; trans-4-Hydroxycyclohexanecarboxylate; (1E)-4-Oxobut-1-ene-1,2,4-tricarboxylate; 3-Carboxy-2-hydroxymuconate semialdehyde; 4-Carboxy-2-hydroxymuconate semialdehyde; 3-Carboxy-2,5-dihydro-5-oxofuran-2-acetate; 2-Hydroxy-2-hydropyrone-4,6-dicarboxylate; Parapyruvate; 4-Methylene-2-oxoglutarate; (1R,6S)-1,6-Dihydroxycyclohexa-2,4-diene-1-carboxylate; Cyclohexa-1,5-diene-1-carbonyl-CoA; 2-Aminobenzenesulfonate; 3-Sulfocatechol; 3-Hydroxypimeloyl-CoA; 3-Oxopimeloyl-CoA; 6-Carboxyhex-2-enoyl-CoA; 6-Hydroxycyclohex-1-ene-1-carbonyl-CoA; Cyclohexa-2,5-diene-1-carbonyl-CoA; Cyclohexa-1,4-diene-1-carbonyl-CoA; Cyclohex-1-ene-1-carbonyl-CoA; 2-Hydroxycyclohexane-1-carbonyl-CoA; 2-Oxocyclohexane-1-carbonyl-CoA; 6-Oxocyclohex-1-ene-1-carbonyl-CoA; Cyclohexane-1-carboxylate; Cyclohexane-1-carbonyl-CoA; 5-Carboxy-2-pentenoyl-CoA; (S)-5-Oxo-2,5-dihydrofuran-2-acetate; 3,4-Didehydroadipyl-CoA; 3,4-Didehydroadipyl-CoA semialdehyde; 2,3-Epoxy-2,3-dihydrobenzoyl-CoA; 2,6-Dihydroxybenzoate; cis-4-Hydroxycyclohexane-1-carboxylate; 4-Oxocyclohex-2-ene-1-carboxylate; 4-Oxocyclohex-2,5-dienecarboxylate

[Related pathways]
* Glycolysis / Gluconeogenesis; Citrate cycle (TCA cycle); Tyrosine metabolism; Phenylalanine metabolism; Chlorocyclohexane and chlorobenzene degradation; Aminobenzoate degradation; Folate biosynthesis
